SRR9275238.asm1 (Gibbons-Lab/2021_microbiome_course_data): Glycine and Serine Metabolism
Organism: an organism or community that the file does not name
11 reactions and 15 genes.
The model file names no subsystems; reactions are grouped by the subsystem or pathway that their identifiers have in BiGG, VMH, KEGG or MetaCyc, so a group may be only a fragment of its pathway.

1. (S)-alpha-hydroxyglutarate dehydrogenase (AHGDx), EC 1.1.1.272, 1.1.1.399
   (S)-2-Hydroxyglutarate + NAD+ <-> 2-Oxoglutarate + H+ + NADH  (cytosol)
   Genes: k141_36_17
   MetaNetX MNXR95630

2. Glycerate kinase (GLYCK2), EC 2.7.1.165, 2.7.1.31
   ATP + (R)-Glycerate -> D-Glycerate 2-phosphate + ADP + H+  (cytosol)
   Genes: k141_10_7
   Rhea 27377, 27378; KEGG R08572; MetaNetX MNXR100329

3. Homoserine dehydrogenase  NADH   irreversible (HSDxi), EC 1.1.1.3
   L-Aspartate 4-semialdehyde + H+ + NADH -> L-Homoserine + NAD+  (cytosol)
   Genes: k141_6_39
   Rhea 15757, 15758; KEGG R01773; MetaNetX MNXR100735

4. Phosphoglycerate dehydrogenase (PGCD), EC 1.1.1.95
   3-Phospho-D-glycerate + NAD+ -> 3-Phosphohydroxypyruvate + H+ + NADH  (cytosol)
   Genes: k141_36_17 or k141_44_113 or k141_46_66 or (k141_36_17 and k141_44_113)
   Rhea 12641, 12642; KEGG R01513; MetaNetX MNXR102527

5. Phosphoserine transaminase (PSERT), EC 2.6.1.52
   3-Phosphohydroxypyruvate + L-Glutamate -> 2-Oxoglutarate + O-Phospho-L-serine  (cytosol)
   Genes: k141_44_15
   Rhea 14329, 14330; KEGG R04173; MetaNetX MNXR103225

6. Phosphoserine phosphatase (L-serine) (PSP_L), EC 3.1.3.3
   H2O + O-Phospho-L-serine -> Phosphate + L-Serine  (cytosol)
   Genes: k141_45_53 or k141_46_8 or (k141_46_8 and k141_55_21)
   Rhea 21208, 21209; KEGG R00582; MetaNetX MNXR103260

7. Glycine hydroxymethyltransferase, reversible (GHMT2r), EC 2.1.2.1
   L-Serine + 5,6,7,8-Tetrahydrofolate <-> Glycine + H2O + 5,10-Methylenetetrahydrofolate  (cytosol)
   Genes: k141_37_8
   Rhea 15481, 15482; KEGG R00945; MetaNetX MNXR100142

8. L-serine deaminase (SERD_L), EC 4.3.1.15, 4.3.1.17, 4.3.1.19
   L-Serine -> Ammonium + Pyruvate  (cytosol)
   Genes: k141_13_2 or k141_37_23
   Rhea 19169, 19170; KEGG R00220, R00223; MetaNetX MNXR104339

9. Sarcosine oxidase (SARCOX), EC 1.5.3.1
   H2O + O2 + Sarcosine -> Formaldehyde + Glycine + Hydrogen peroxide  (cytosol)
   Rhea 13313, 13314; KEGG R00610; MetaNetX MNXR104272

10. D-serine deaminase (SERD_D), EC 4.3.1.18
   D-Serine -> Ammonium + Pyruvate  (cytosol)
   Genes: k141_37_23
   Rhea 13977, 13978; KEGG R00221; MetaNetX MNXR104338

11. L-threonine dehydrogenase (THRD), EC 1.1.1.103
   NAD+ + L-Threonine -> L-2-Amino-3-oxobutanoate + H+ + NADH  (cytosol)
   Genes: k141_44_102 or k141_44_106 or k141_5_1
   Rhea 13161, 13162; KEGG R01465; MetaNetX MNXR103402